One subsystem of EMBL GEMs Oceanobacillus jeddahense S5, a genome-scale metabolic model of Oceanobacillus jeddahense S5: 115 reactions and 42 genes.
The model file names no subsystems; reactions are grouped by the subsystem or pathway that their identifiers have in BiGG, VMH, KEGG or MetaCyc, so a group may be only a fragment of its pathway.

1. 3-oxoacyl-[acyl-carrier-protein] reductase (n-C4:0), EC 1.1.1.100
   Acetoacetyl-ACP + H+ + NADPH ⇌ (3R)-3-Hydroxyacyl-[acyl-carrier protein] + NADP+  (cytosol)
   Genes: WP_040977888.1 or WP_040979292.1 or WP_040981968.1

2. 3-hydroxyacyl-[acyl-carrier-protein] dehydratase (n-C4:0), EC 4.2.1.58
   (3R)-3-Hydroxyacyl-[acyl-carrier protein] → But-2-enoyl-[acyl-carrier protein] + H2O  (cytosol)

3. Enoyl-[acyl-carrier-protein] reductase (NADH) (n-C4:0), EC 2.3.1.-
   But-2-enoyl-[acyl-carrier protein] + H+ + NADH → Butyryl-ACP (n-C4:0ACP) + NAD+  (cytosol)
   Genes: WP_040979861.1

4. 3-oxoacyl-[acyl-carrier-protein] synthase (n-C6:0), EC 2.3.1.86
   Butyryl-ACP (n-C4:0ACP) + H+ + Malonyl-[acyl-carrier protein] → 3-Oxohexanoyl-[acyl-carrier protein] + Acyl carrier protein + CO2  (cytosol)
   Genes: WP_040979586.1

5. 3-oxoacyl-[acyl-carrier-protein] reductase (n-C6:0), EC 2.3.1.86
   3-Oxohexanoyl-[acyl-carrier protein] + H+ + NADPH ⇌ (R)-3-Hydroxyhexanoyl-[acyl-carrier protein] + NADP+  (cytosol)
   Genes: WP_040977888.1 or WP_040979292.1 or WP_040981968.1

6. 3-hydroxyacyl-[acyl-carrier-protein] dehydratase (n-C6:0), EC 4.2.1.59
   (R)-3-Hydroxyhexanoyl-[acyl-carrier protein] → H2O + Trans-Hex-2-enoyl-[acyl-carrier protein]  (cytosol)

7. Enoyl-[acyl-carrier-protein] reductase (NADH) (n-C6:0), EC 2.3.1.-
   H+ + NADH + Trans-Hex-2-enoyl-[acyl-carrier protein] → Hexanoyl-ACP (n-C6:0ACP) + NAD+  (cytosol)
   Genes: WP_040979861.1

8. 3-oxoacyl-[acyl-carrier-protein] synthase (n-C8:0), EC 2.3.1.86
   H+ + Hexanoyl-ACP (n-C6:0ACP) + Malonyl-[acyl-carrier protein] → 3-Oxooctanoyl-[acyl-carrier protein] + Acyl carrier protein + CO2  (cytosol)
   Genes: WP_040979586.1

9. 3-oxoacyl-[acyl-carrier-protein] reductase (n-C8:0), EC 2.3.1.86
   3-Oxooctanoyl-[acyl-carrier protein] + H+ + NADPH ⇌ (R)-3-Hydroxyoctanoyl-[acyl-carrier protein] + NADP+  (cytosol)
   Genes: WP_040977888.1 or WP_040979292.1 or WP_040981968.1

10. 3-hydroxyacyl-[acyl-carrier-protein] dehydratase (n-C8:0), EC 4.2.1.59
   (R)-3-Hydroxyoctanoyl-[acyl-carrier protein] → H2O + Trans-Oct-2-enoyl-[acyl-carrier protein]  (cytosol)

11. Enoyl-[acyl-carrier-protein] reductase (NADH) (n-C8:0), EC 2.3.1.-
   H+ + NADH + Trans-Oct-2-enoyl-[acyl-carrier protein] → NAD+ + Octanoyl-ACP (n-C8:0ACP)  (cytosol)
   Genes: WP_040979861.1

12. 3-oxoacyl-[acyl-carrier-protein] synthase (n-C10:0), EC 2.3.1.86
   H+ + Malonyl-[acyl-carrier protein] + Octanoyl-ACP (n-C8:0ACP) → 3-Oxodecanoyl-[acyl-carrier protein] + Acyl carrier protein + CO2  (cytosol)
   Genes: WP_040979586.1

13. 3-oxoacyl-[acyl-carrier-protein] reductase (n-C10:0), EC 2.3.1.86
   3-Oxodecanoyl-[acyl-carrier protein] + H+ + NADPH ⇌ (R)-3-Hydroxydecanoyl-[acyl-carrier protein] + NADP+  (cytosol)
   Genes: WP_040977888.1 or WP_040979292.1 or WP_040981968.1

14. 3-hydroxyacyl-[acyl-carrier-protein] dehydratase (n-C10:0), EC 4.2.1.59
   (R)-3-Hydroxydecanoyl-[acyl-carrier protein] → H2O + Trans-Dec-2-enoyl-[acyl-carrier protein]  (cytosol)

15. Enoyl-[acyl-carrier-protein] reductase (NADH) (n-C10:0), EC 2.3.1.-
   H+ + NADH + Trans-Dec-2-enoyl-[acyl-carrier protein] → Decanoyl-ACP (n-C10:0ACP) + NAD+  (cytosol)
   Genes: WP_040979861.1

16. 3-oxoacyl-[acyl-carrier-protein] synthase (n-C12:0), EC 2.3.1.86
   Decanoyl-ACP (n-C10:0ACP) + H+ + Malonyl-[acyl-carrier protein] → 3-Oxododecanoyl-[acyl-carrier protein] + Acyl carrier protein + CO2  (cytosol)
   Genes: WP_040979586.1

17. 3-oxoacyl-[acyl-carrier-protein] reductase (n-C12:0), EC 2.3.1.86
   3-Oxododecanoyl-[acyl-carrier protein] + H+ + NADPH ⇌ (R)-3-Hydroxydodecanoyl-[acyl-carrier protein] + NADP+  (cytosol)
   Genes: WP_040977888.1 or WP_040979292.1 or WP_040981968.1

18. 3-hydroxyacyl-[acyl-carrier-protein] dehydratase (n-C12:0), EC 4.2.1.59
   (R)-3-Hydroxydodecanoyl-[acyl-carrier protein] → H2O + Trans-Dodec-2-enoyl-[acyl-carrier protein]  (cytosol)

19. Enoyl-[acyl-carrier-protein] reductase (NADH) (n-C12:0), EC 2.3.1.-
   H+ + NADH + Trans-Dodec-2-enoyl-[acyl-carrier protein] → Dodecanoyl-ACP (n-C12:0ACP) + NAD+  (cytosol)
   Genes: WP_040979861.1

20. 3-oxoacyl-[acyl-carrier-protein] synthase (n-C14:0), EC 2.3.1.86
   Dodecanoyl-ACP (n-C12:0ACP) + H+ + Malonyl-[acyl-carrier protein] → 3-Oxotetradecanoyl-[acyl-carrier protein] + Acyl carrier protein + CO2  (cytosol)
   Genes: WP_040979586.1

21. 3-oxoacyl-[acyl-carrier-protein] reductase (n-C14:0), EC 2.3.1.86
   3-Oxotetradecanoyl-[acyl-carrier protein] + H+ + NADPH ⇌ (R)-3-Hydroxytetradecanoyl-[acyl-carrier protein] + NADP+  (cytosol)
   Genes: WP_040977888.1 or WP_040979292.1 or WP_040981968.1

22. 3-hydroxyacyl-[acyl-carrier-protein] dehydratase (n-C14:0), EC 4.2.1.59
   (R)-3-Hydroxytetradecanoyl-[acyl-carrier protein] → H2O + Trans-Tetradec-2-enoyl-[acyl-carrier protein]  (cytosol)

23. Enoyl-[acyl-carrier-protein] reductase (NADH) (n-C14:0), EC 2.3.1.-
   H+ + NADH + Trans-Tetradec-2-enoyl-[acyl-carrier protein] → Myristoyl-ACP (n-C14:0ACP) + NAD+  (cytosol)
   Genes: WP_040979861.1

24. 3-oxoacyl-[acyl-carrier-protein] synthase (n-C16:0), EC 2.3.1.86
   H+ + Malonyl-[acyl-carrier protein] + Myristoyl-ACP (n-C14:0ACP) → 3-Oxohexadecanoyl-[acyl-carrier protein] + Acyl carrier protein + CO2  (cytosol)
   Genes: WP_040979586.1

25. 3-oxoacyl-[acyl-carrier-protein] reductase (n-C16:0), EC 2.3.1.86
   3-Oxohexadecanoyl-[acyl-carrier protein] + H+ + NADPH ⇌ R-3-hydroxypalmitoyl-[acyl-carrier protein] + NADP+  (cytosol)
   Genes: WP_040977888.1 or WP_040979292.1 or WP_040981968.1

26. 3-hydroxyacyl-[acyl-carrier-protein] dehydratase (n-C16:0), EC 4.2.1.59
   R-3-hydroxypalmitoyl-[acyl-carrier protein] → H2O + Trans-Hexadec-2-enoyl-[acyl-carrier protein]  (cytosol)

27. Enoyl-[acyl-carrier-protein] reductase (NADH) (n-C16:0), EC 1.3.1.9
   H+ + NADH + Trans-Hexadec-2-enoyl-[acyl-carrier protein] → NAD+ + Palmitoyl-ACP (n-C16:0ACP)  (cytosol)
   Genes: WP_040979861.1

28. 3-oxoacyl-[acyl-carrier-protein] synthase (n-C18:0), EC 2.3.1.41
   H+ + Malonyl-[acyl-carrier protein] + Palmitoyl-ACP (n-C16:0ACP) → 3-Oxooctadecanoyl-[acyl-carrier protein] + Acyl carrier protein + CO2  (cytosol)
   Genes: WP_040979586.1

29. 3-oxoacyl-[acyl-carrier-protein] reductase (n-C18:0), EC 1.1.1.100
   3-Oxooctadecanoyl-[acyl-carrier protein] + H+ + NADPH ⇌ (R)-3-Hydroxyoctadecanoyl-[acyl-carrier protein] + NADP+  (cytosol)
   Genes: WP_040977888.1 or WP_040979292.1 or WP_040981968.1

30. 3-hydroxyacyl-[acyl-carrier-protein] dehydratase (n-C18:0), EC 4.2.1.61
   (R)-3-Hydroxyoctadecanoyl-[acyl-carrier protein] → H2O + Trans-octadec-2-enoyl-[acyl-carrier protein]  (cytosol)

31. Enoyl-[acyl-carrier-protein] reductase (NADH) (n-C18:0), EC 1.3.1.9
   H+ + NADH + Trans-octadec-2-enoyl-[acyl-carrier protein] → NAD+ + Octadecanoyl-ACP (n-C18:0ACP)  (cytosol)
   Genes: WP_040979861.1

32. Acyl-[acyl-carrier-protein] synthetase (n-C14:0), EC 6.2.1.20
   Acyl carrier protein + ATP + Tetradecanoate (n-C14:0) → AMP + Myristoyl-ACP (n-C14:0ACP) + Diphosphate  (cytosol)
   Genes: WP_081922255.1

33. Acyl-[acyl-carrier-protein] synthetase  (n-C14:1), EC 6.2.1.20
   Acyl carrier protein + ATP + Tetradecenoate (n-C14:1) → AMP + Diphosphate + Cis-tetradec-7-enoyl-[acyl-carrier protein] (n-C14:1)  (cytosol)
   Genes: WP_081922255.1

34. 3-oxoacyl-[acyl-carrier-protein] synthase (n-C16:1), EC 2.3.1.41
   H+ + Malonyl-[acyl-carrier protein] + Cis-tetradec-7-enoyl-[acyl-carrier protein] (n-C14:1) → 3-oxo-cis-palm-9-eoyl-[acyl-carrier protein] + Acyl carrier protein + CO2  (cytosol)
   Genes: WP_040979586.1

35. 3-oxoacyl-[acyl-carrier-protein] reductase (n-C16:1), EC 1.1.1.100
   3-oxo-cis-palm-9-eoyl-[acyl-carrier protein] + H+ + NADPH → (R)-3-hydroxy-cis-palm-9-eoyl-[acyl-carrier protein] + NADP+  (cytosol)
   Genes: WP_040977888.1 or WP_040979292.1 or WP_040981968.1

36. 3-hydroxyacyl-[acyl-carrier-protein] dehydratase (n-C16:1), EC 4.2.1.61
   (R)-3-hydroxy-cis-palm-9-eoyl-[acyl-carrier protein] → H2O + Trans-3-cis-9-palmitoleoyl-[acyl-carrier protein]  (cytosol)

37. Enoyl-[acyl-carrier-protein] reductase (NADH) (n-C16:1), EC 1.3.1.9
   H+ + NADH + Trans-3-cis-9-palmitoleoyl-[acyl-carrier protein] → Cis-hexadec-9-enoyl-[acyl-carrier protein] (n-C16:1) + NAD+  (cytosol)
   Genes: WP_040979861.1

38. 3-oxoacyl-[acyl-carrier-protein] synthase (n-C18:1), EC 2.3.1.179
   H+ + Cis-hexadec-9-enoyl-[acyl-carrier protein] (n-C16:1) + Malonyl-[acyl-carrier protein] → 3-oxo-cis-vacc-11-enoyl-[acyl-carrier protein] + Acyl carrier protein + CO2  (cytosol)
   Genes: WP_040979586.1

39. 3-oxoacyl-[acyl-carrier-protein] reductase (n-C18:1), EC 1.1.1.100
   3-oxo-cis-vacc-11-enoyl-[acyl-carrier protein] + H+ + NADPH → (R)-3-hydroxy-cis-vacc-11-enoyl-[acyl-carrier protein] + NADP+  (cytosol)
   Genes: WP_040977888.1 or WP_040979292.1 or WP_040981968.1

40. 3-hydroxyacyl-[acyl-carrier-protein] dehydratase (n-C18:1), EC 4.2.1.61
   (R)-3-hydroxy-cis-vacc-11-enoyl-[acyl-carrier protein] → H2O + Trans-3-cis-11-vacceoyl-[acyl-carrier protein]  (cytosol)

41. Enoyl-[acyl-carrier-protein] reductase (NADH) (n-C18:1), EC 1.3.1.9
   H+ + NADH + Trans-3-cis-11-vacceoyl-[acyl-carrier protein] → NAD+ + Cis-octadec-11-enoyl-[acyl-carrier protein] (n-C18:1)  (cytosol)
   Genes: WP_040979861.1

42. Acyl-[acyl-carrier-protein] synthetase  (n-C16:0), EC 6.2.1.20
   Acyl carrier protein + ATP + Hexadecanoate (n-C16:0) → AMP + Palmitoyl-ACP (n-C16:0ACP) + Diphosphate  (cytosol)
   Genes: WP_081922255.1

43. Acyl-[acyl-carrier-protein] synthetase  (n-C16:1)
   Acyl carrier protein + ATP + Hexadecenoate (n-C16:1) → AMP + Cis-hexadec-9-enoyl-[acyl-carrier protein] (n-C16:1) + Diphosphate  (cytosol)
   Genes: WP_081922255.1

44. Acyl-[acyl-carrier-protein] synthetase  (n-C18:1)
   Acyl carrier protein + ATP + Octadecenoate (n-C18:1) → AMP + Cis-octadec-11-enoyl-[acyl-carrier protein] (n-C18:1) + Diphosphate  (cytosol)
   Genes: WP_081922255.1

45. Acyl-[acyl-carrier-protein] synthetase  (n-C18:0), EC 6.2.1.20
   Acyl carrier protein + ATP + Octadecanoate (n-C18:0) → AMP + Octadecanoyl-ACP (n-C18:0ACP) + Diphosphate  (cytosol)
   Genes: WP_081922255.1

46. Acyl-[acyl-carrier-protein] synthetase  (n-C12:0), EC 6.2.1.
   Acyl carrier protein + ATP + Dodecanoate (n-C12:0) → AMP + Dodecanoyl-ACP (n-C12:0ACP) + Diphosphate  (cytosol)
   Genes: WP_081922255.1

47. Acyl-[acyl-carrier-protein] synthetase  (n-C10:0), EC 6.2.1.20
   Acyl carrier protein + ATP + Decanoate (n-C10:0) → AMP + Decanoyl-ACP (n-C10:0ACP) + Diphosphate  (cytosol)
   Genes: WP_081922255.1

48. Trans-2-decenoyl-ACP isomerase
   Trans-Dec-2-enoyl-[acyl-carrier protein] ⇌ Cis-dec-3-enoyl-[acyl-carrier protein] (n-C10:1)  (cytosol)

49. 3-oxoacyl-[acyl-carrier-protein] synthase (n-C12:1), EC 2.3.1.41
   Cis-dec-3-enoyl-[acyl-carrier protein] (n-C10:1) + H+ + Malonyl-[acyl-carrier protein] → 3-oxo-cis-dodec-5-enoyl-[acyl-carrier protein] + Acyl carrier protein + CO2  (cytosol)
   Genes: WP_040979586.1

50. 3-oxoacyl-[acyl-carrier-protein] reductase (n-C12:1), EC 1.1.1.100
   3-oxo-cis-dodec-5-enoyl-[acyl-carrier protein] + H+ + NADPH → (R)-3-hydroxy-cis-dodec-5-enoyl-[acyl-carrier protein] + NADP+  (cytosol)
   Genes: WP_040977888.1 or WP_040979292.1 or WP_040981968.1

51. 3-hydroxyacyl-[acyl-carrier-protein] dehydratase (n-C12:1), EC 4.2.1.61
   (R)-3-hydroxy-cis-dodec-5-enoyl-[acyl-carrier protein] → H2O + Trans-3-cis-5-dodecenoyl-[acyl-carrier protein]  (cytosol)

52. Enoyl-[acyl-carrier-protein] reductase (NADH) (n-C12:1), EC 1.3.1.9
   H+ + NADH + Trans-3-cis-5-dodecenoyl-[acyl-carrier protein] → Cis-dodec-5-enoyl-[acyl-carrier protein] (n-C12:1) + NAD+  (cytosol)
   Genes: WP_040979861.1

53. 3-oxoacyl-[acyl-carrier-protein] synthase (n-C14:1), EC 2.3.1.41
   Cis-dodec-5-enoyl-[acyl-carrier protein] (n-C12:1) + H+ + Malonyl-[acyl-carrier protein] → 3-oxo-cis-myristol-7-eoyl-[acyl-carrier protein] + Acyl carrier protein + CO2  (cytosol)
   Genes: WP_040979586.1

54. 3-oxoacyl-[acyl-carrier-protein] reductase (n-C14:1), EC 1.1.1.100
   3-oxo-cis-myristol-7-eoyl-[acyl-carrier protein] + H+ + NADPH → (R)-3-hydroxy-cis-myristol-7-eoyl-[acyl-carrier protein] + NADP+  (cytosol)
   Genes: WP_040977888.1 or WP_040979292.1 or WP_040981968.1

55. 3-hydroxyacyl-[acyl-carrier-protein] dehydratase (n-C14:1), EC 4.2.1.61
   (R)-3-hydroxy-cis-myristol-7-eoyl-[acyl-carrier protein] → H2O + Trans-3-cis-7-myristoleoyl-[acyl-carrier protein]  (cytosol)

56. Enoyl-[acyl-carrier-protein] reductase (NADH) (n-C14:1), EC 1.3.1.9
   H+ + NADH + Trans-3-cis-7-myristoleoyl-[acyl-carrier protein] → NAD+ + Cis-tetradec-7-enoyl-[acyl-carrier protein] (n-C14:1)  (cytosol)
   Genes: WP_040979861.1

57. D-alanine-D-alanine ligase (reversible), EC 6.3.2.4
   2 D-Alanine + ATP ⇌ ADP + D-Alanyl-D-alanine + H+ + Phosphate  (cytosol)
   Genes: WP_040981904.1

58. UDP-N-acetylmuramoyl-L-alanyl-D-glutamyl-meso-2,6-diaminopimeloyl-D-alanyl-D-alanine synthetase, EC 6.3.2.10
   D-Alanyl-D-alanine + ATP + UDP-N-acetylmuramoyl-L-alanyl-D-gamma-glutamyl-meso-2,6-diaminopimelate → ADP + H+ + Phosphate + UDP-N-acetylmuramoyl-L-alanyl-D-glutamyl-meso-2,6-diaminopimeloyl-D-alanyl-D-alanine  (cytosol)
   Genes: WP_040979942.1

59. Phospho-N-acetylmuramoyl-pentapeptide-transferase (meso-2,6-diaminopimelate), EC 2.7.8.13
   Undecaprenyl phosphate + UDP-N-acetylmuramoyl-L-alanyl-D-glutamyl-meso-2,6-diaminopimeloyl-D-alanyl-D-alanine → Undecaprenyl-diphospho-N-acetylmuramoyl-L-alanyl-D-glutamyl-meso-2,6-diaminopimeloyl-D-alanyl-D-alanine + UMP  (cytosol)
   Genes: WP_040979944.1

60. UDP-N-acetylglucosamine-N-acetylmuramyl-(pentapeptide)pyrophosphoryl-undecaprenol N-acetylglucosamine transferase, EC 2.4.1.227
   UDP-N-acetyl-D-glucosamine + Undecaprenyl-diphospho-N-acetylmuramoyl-L-alanyl-D-glutamyl-meso-2,6-diaminopimeloyl-D-alanyl-D-alanine → H+ + Undecaprenyl-diphospho-N-acetylmuramoyl-(N-acetylglucosamine)-L-ala-D-glu-meso-2,6-diaminopimeloyl-D-ala-D-ala + UDP  (cytosol)
   Genes: WP_040982042.1 or WP_040982466.1

61. Ethanolamine ammonia-lyase, EC 4.3.1.7
   Ethanolamine → Acetaldehyde + Ammonium  (cytosol)
   Genes: WP_040983023.1 and WP_040983024.1

62. Fatty-acid-CoA ligase (decanoate transport via vectoral Co-A coupling)
   ATP [cytosol] + CoA [cytosol] + Decanoate (n-C10:0) [periplasm] + H+ [periplasm] → AMP [cytosol] + Decanoyl-CoA (n-C10:0CoA) [cytosol] + H+ [cytosol] + Diphosphate [cytosol]
   Genes: WP_040977789.1 or WP_040978723.1 or WP_040982332.1 or WP_040982830.1 or WP_081922112.1

63. Fatty-acid-CoA thioesterase (decanoate), EC 3.1.2.2
   Decanoyl-CoA (n-C10:0CoA) + H2O → CoA + Decanoate (n-C10:0) + H+  (cytosol)

64. Fatty-acid-CoA ligase (dodecanoate transport via vectoral Co-A coupling)
   ATP [cytosol] + CoA [cytosol] + Dodecanoate (n-C12:0) [periplasm] + H+ [periplasm] → AMP [cytosol] + Dodecanoyl-CoA (n-C12:0CoA) [cytosol] + H+ [cytosol] + Diphosphate [cytosol]
   Genes: WP_040977789.1 or WP_040978723.1 or WP_040982332.1 or WP_040982830.1 or WP_081922112.1

65. Fatty-acid-CoA ligase (tetradecanoate transport via vectoral Co-A coupling)
   ATP [cytosol] + CoA [cytosol] + H+ [periplasm] + Tetradecanoate (n-C14:0) [periplasm] → AMP [cytosol] + H+ [cytosol] + Diphosphate [cytosol] + Tetradecanoyl-CoA (n-C14:0CoA) [cytosol]
   Genes: WP_040977789.1 or WP_040978723.1 or WP_040982332.1 or WP_040982830.1 or WP_081922112.1

66. Fatty-acid-CoA thioesterase (tetradecanoate), EC 3.1.2.2
   H2O + Tetradecanoyl-CoA (n-C14:0CoA) → CoA + H+ + Tetradecanoate (n-C14:0)  (cytosol)
   Genes: WP_040978180.1

67. Fatty-acid-CoA ligase (tetradecenoate transport via vectoral Co-A coupling)
   ATP [cytosol] + CoA [cytosol] + H+ [periplasm] + Tetradecenoate (n-C14:1) [periplasm] → AMP [cytosol] + H+ [cytosol] + Diphosphate [cytosol] + Tetradecenoyl-CoA (n-C14:1CoA) [cytosol]
   Genes: WP_040977789.1 or WP_040978723.1 or WP_040982332.1 or WP_040982830.1 or WP_081922112.1

68. Fatty-acid-CoA thioesterase (tetradecenoate)
   H2O + Tetradecenoyl-CoA (n-C14:1CoA) → CoA + H+ + Tetradecenoate (n-C14:1)  (cytosol)

69. Fatty-acid-CoA ligase (hexadecanoate transport via vectoral Co-A coupling)
   ATP [cytosol] + CoA [cytosol] + H+ [periplasm] + Hexadecanoate (n-C16:0) [periplasm] → AMP [cytosol] + H+ [cytosol] + Palmitoyl-CoA (n-C16:0CoA) [cytosol] + Diphosphate [cytosol]
   Genes: WP_040977789.1 or WP_040978723.1 or WP_040982332.1 or WP_040982830.1 or WP_081922112.1

70. Fatty-acid-CoA thioesterase (hexadecanoate), EC 3.1.2.22
   H2O + Palmitoyl-CoA (n-C16:0CoA) → CoA + H+ + Hexadecanoate (n-C16:0)  (cytosol)
   Genes: WP_040978180.1

71. Fatty-acid-CoA ligase (hexadecenoate transport via vectoral Co-A coupling)
   ATP [cytosol] + CoA [cytosol] + H+ [periplasm] + Hexadecenoate (n-C16:1) [periplasm] → AMP [cytosol] + H+ [cytosol] + Hexadecenoyl-CoA (n-C16:1CoA) [cytosol] + Diphosphate [cytosol]
   Genes: WP_040977789.1 or WP_040978723.1 or WP_040982332.1 or WP_040982830.1 or WP_081922112.1

72. Fatty-acid-CoA thioesterase (hexadecenoate)
   H2O + Hexadecenoyl-CoA (n-C16:1CoA) → CoA + H+ + Hexadecenoate (n-C16:1)  (cytosol)
   Genes: WP_040978180.1

73. Fatty-acid-CoA ligase (octadecanoate transport via vectoral Co-A coupling)
   ATP [cytosol] + CoA [cytosol] + H+ [periplasm] + Octadecanoate (n-C18:0) [periplasm] → AMP [cytosol] + H+ [cytosol] + Diphosphate [cytosol] + Stearoyl-CoA (n-C18:0CoA) [cytosol]
   Genes: WP_040977789.1 or WP_040978723.1 or WP_040982332.1 or WP_040982830.1 or WP_081922112.1

74. Fatty-acid-CoA ligase (octadecenoate transport via vectoral Co-A coupling)
   ATP [cytosol] + CoA [cytosol] + H+ [periplasm] + Octadecenoate (n-C18:1) [periplasm] → AMP [cytosol] + H+ [cytosol] + Octadecenoyl-CoA (n-C18:1CoA) [cytosol] + Diphosphate [cytosol]
   Genes: WP_040977789.1 or WP_040978723.1 or WP_040982332.1 or WP_040982830.1 or WP_081922112.1

75. Fatty-acid-CoA ligase (hexanoate transport via vectoral Co-A coupling)
   ATP [cytosol] + CoA [cytosol] + H+ [periplasm] + Hexanoate (n-C6:0) [periplasm] → AMP [cytosol] + H+ [cytosol] + Hexanoyl-CoA (n-C6:0CoA) [cytosol] + Diphosphate [cytosol]
   Genes: WP_040977789.1 or WP_040978723.1 or WP_040982332.1 or WP_040982830.1 or WP_081922112.1

76. Fatty-acid-CoA ligase (octanoate transport via vectoral Co-A coupling)
   ATP [cytosol] + CoA [cytosol] + H+ [periplasm] + Octanoate (n-C8:0) [periplasm] → AMP [cytosol] + H+ [cytosol] + Octanoyl-CoA (n-C8:0CoA) [cytosol] + Diphosphate [cytosol]
   Genes: WP_040977789.1 or WP_040978723.1 or WP_040982332.1 or WP_040982830.1 or WP_081922112.1

77. Glucosamine-1-phosphate N-acetyltransferase, EC 2.3.1.157
   Acetyl-CoA + D-Glucosamine 1-phosphate → N-Acetyl-D-glucosamine 1-phosphate + CoA + H+  (cytosol)
   Genes: WP_040977640.1

78. UDP-N-acetylglucosamine diphosphorylase, EC 2.7.7.23
   N-Acetyl-D-glucosamine 1-phosphate + H+ + UTP → Diphosphate + UDP-N-acetyl-D-glucosamine  (cytosol)
   Genes: WP_040977640.1

79. UDP-N-acetylglucosamine 1-carboxyvinyltransferase, EC 2.5.1.7
   Phosphoenolpyruvate + UDP-N-acetyl-D-glucosamine → Phosphate + UDP-N-acetyl-3-O-(1-carboxyvinyl)-D-glucosamine  (cytosol)
   Genes: WP_040978242.1 or WP_040978270.1

80. UDP-N-acetylenolpyruvoylglucosamine reductase, EC 1.3.1.98
   H+ + NADPH + UDP-N-acetyl-3-O-(1-carboxyvinyl)-D-glucosamine → NADP+ + UDP-N-acetylmuramate  (cytosol)
   Genes: WP_040983520.1

81. UDP-N-acetylmuramoyl-L-alanine synthetase, EC 6.3.2.8
   L-Alanine + ATP + UDP-N-acetylmuramate → ADP + H+ + Phosphate + UDP-N-acetylmuramoyl-L-alanine  (cytosol)
   Genes: WP_040979669.1

82. UDP-N-acetylmuramoyl-L-alanyl-D-glutamate synthetase, EC 6.3.2.9
   ATP + D-Glutamate + UDP-N-acetylmuramoyl-L-alanine → ADP + H+ + Phosphate + UDP-N-acetylmuramoyl-L-alanyl-D-glutamate  (cytosol)
   Genes: WP_040979947.1

83. UDP-N-acetylmuramoyl-L-alanyl-D-glutamyl-meso-2,6-diaminopimelate synthetase, EC 6.3.2.13
   Meso-2,6-Diaminoheptanedioate + ATP + UDP-N-acetylmuramoyl-L-alanyl-D-glutamate → ADP + H+ + Phosphate + UDP-N-acetylmuramoyl-L-alanyl-D-gamma-glutamyl-meso-2,6-diaminopimelate  (cytosol)
   Genes: WP_040979940.1

84. Alpha-D-glucose cytidylyltransferase, EC 2.7.7.33
   CTP + D-Glucose 1-phosphate + H+ ⇌ Diphosphate + CDP-glucose  (cytosol)

85. CDP glucose 4 6 dehydratase, EC 4.2.1.45
   CDP-glucose → H2O + CDP-4-dehydro-6-deoxy-D-glucose  (cytosol)

86. CDP 4 dehydro 6 deoxyglucose reductase
   H+ + NADH + CDP-4-dehydro-6-deoxy-D-glucose → H2O + NAD+ + CDP-4-dehydro-3-6-dideoxy-D-glucose  (cytosol)

87. CDP abequose synthase
   H+ + NADH + CDP-4-dehydro-3-6-dideoxy-D-glucose → NAD+ + CDP-abequose  (cytosol)

88. Abequosyl transferase
   CDP-abequose + Undecaprenyl diphosphate galactose-rhamnose-mannose → CDP + H+ + Undecaprenyl diphosphate galactose-rhamnose-mannose-abequose  (cytosol)

89. O-antigen Acetyl-Transferase
   Acetyl-CoA + Undecaprenyl diphosphate galactose-rhamnose-mannose-abequose → CoA + Undecaprenyl diphosphate galactose-rhamnose-mannose-abequose-acetyl  (cytosol)

90. Glucose-1-phosphate thymidylyltransferase, EC 2.7.7.24
   DTTP + D-Glucose 1-phosphate + H+ → DTDPglucose + Diphosphate  (cytosol)
   Genes: WP_040978309.1 or WP_040978352.1

91. DTDPglucose 4,6-dehydratase, EC 4.2.1.46
   DTDPglucose → DTDP-4-dehydro-6-deoxy-D-glucose + H2O  (cytosol)
   Genes: WP_040978945.1 or WP_040979171.1 or WP_052400614.1

92. DTDP-4-dehydrorhamnose 3,5-epimerase, EC 5.1.3.13
   DTDP-4-dehydro-6-deoxy-D-glucose → DTDP-4-dehydro-6-deoxy-L-mannose  (cytosol)

93. DTDP-4-dehydrorhamnose reductase, EC 1.1.1.133
   DTDP-4-dehydro-6-deoxy-L-mannose + H+ + NADPH → DTDP-L-rhamnose + NADP+  (cytosol)

94. Rhamnosyl transferase
   DTDP-L-rhamnose + Undecaprenyl diphosphate galactose → DTDP + H+ + Undecaprenyl diphosphate galactose-rhamnose  (cytosol)

95. Mannosyl transferase
   GDP-D-mannose + Undecaprenyl diphosphate galactose-rhamnose → GDP + H+ + Undecaprenyl diphosphate galactose-rhamnose-mannose  (cytosol)

96. UTP-glucose-1-phosphate uridylyltransferase (irreversible), EC 2.7.7.9
   D-Glucose 1-phosphate + H+ + UTP → Diphosphate + UDPglucose  (cytosol)
   Genes: WP_040978304.1 or WP_040978340.1

97. UDPglucose 6-dehydrogenase, EC 1.1.1.22
   H2O + 2 NAD+ + UDPglucose → 3 H+ + 2 NADH + UDP-D-glucuronate  (cytosol)
   Genes: WP_040978354.1

98. Glutamine-fructose-6-phosphate transaminase, EC 2.6.1.16
   D-Fructose 6-phosphate + L-Glutamine → D-Glucosamine 6-phosphate + L-Glutamate  (cytosol)
   Genes: WP_040979323.1

99. Phosphoglucosamine mutase, EC 5.4.2.10
   D-Glucosamine 1-phosphate ⇌ D-Glucosamine 6-phosphate  (cytosol)
   Genes: WP_040979317.1

100. Glutamate racemase, EC 5.1.1.3
   D-Glutamate ⇌ L-Glutamate  (cytosol)
   Genes: WP_040981728.1

101. Mannose-1-phosphate guanylyltransferase (GDP), EC 2.7.7.22
   GDP + H+ + D-Mannose 1-phosphate → GDP-D-mannose + Phosphate  (cytosol)
   Genes: WP_040981174.1

102. Murein D,D-carboxypeptidase (murein5p3p) (periplasm), EC 3.4.16.4
   H2O + Two linked disacharide pentapeptide and tripeptide murein units (uncrosslinked, middle of chain) → D-Alanine + Two linked disacharide tetrapeptide and tripeptide murein units (uncrosslinked, middle of chain)  (extracellular space)
   Genes: WP_040981498.1

103. Myo-inositol 1-phosphatase, EC 3.1.3.25
   H2O + 1D-myo-Inositol 1-phosphate → Myo-Inositol + Phosphate  (cytosol)
   Genes: WP_040979869.1

104. Murein polymerizing transglycosylase
   2 Undecaprenyl-diphospho-N-acetylmuramoyl-(N-acetylglucosamine)-L-ala-D-glu-meso-2,6-diaminopimeloyl-D-ala-D-ala → 2 H+ + Two linked disacharide pentapeptide murein units (uncrosslinked, middle of chain) + 2 Undecaprenyl diphosphate  (extracellular space)
   Genes: WP_040981348.1

105. Murein crosslinking transpeptidase 1A:(A2pm->D-ala) (periplasm)
   Two linked disacharide pentapeptide murein units (uncrosslinked, middle of chain) → D-Alanine + Two disacharide linked murein units, pentapeptide crosslinked tetrapeptide (A2pm->D-ala) (middle of chain)  (extracellular space)
   Genes: WP_040981348.1

106. Murein D,D-carboxypeptidase (murein5px4p) (periplasm), EC 3.4.16.4
   H2O + Two disacharide linked murein units, pentapeptide crosslinked tetrapeptide (A2pm->D-ala) (middle of chain) → D-Alanine + Two disacharide linked murein units, tetrapeptide corsslinked tetrapeptide (A2pm->D-ala) (middle of chain)  (extracellular space)
   Genes: WP_040981498.1

107. Murein crosslinking transpeptidase 1B:(A2pm->A2pm) (periplasm)
   Two linked disacharide pentapeptide murein units (uncrosslinked, middle of chain) → D-Alanyl-D-alanine + Two disacharide linked murein units, pentapeptide corsslinked tripeptide (A2pm->A2pm) (middle of chain)  (extracellular space)
   Genes: WP_040981348.1

108. Murein D,D-carboxypeptidase (murein5p5p) (periplasm), EC 3.4.16.4
   H2O + Two linked disacharide pentapeptide murein units (uncrosslinked, middle of chain) → D-Alanine + Two linked disacharide pentapeptide and tetrapeptide murein units (uncrosslinked, middle of chain)  (extracellular space)
   Genes: WP_040981498.1

109. Murein D,D-carboxypeptidase (murein5p4p) (periplasm), EC 3.4.16.4
   H2O + Two linked disacharide pentapeptide and tetrapeptide murein units (uncrosslinked, middle of chain) → D-Alanine + Two linked disacharide tetrapeptide murein units (uncrosslinked, middle of chain)  (extracellular space)
   Genes: WP_040981498.1

110. Murein polymerizing transglycosylase 2 (three linked units)
   Two linked disacharide pentapeptide murein units (uncrosslinked, middle of chain) + Undecaprenyl-diphospho-N-acetylmuramoyl-(N-acetylglucosamine)-L-ala-D-glu-meso-2,6-diaminopimeloyl-D-ala-D-ala → H+ + Three linked disacharide pentapeptide murein units (uncrosslinked, middle of chain) + Undecaprenyl diphosphate  (extracellular space)
   Genes: WP_040981348.1

111. Murein crosslinking transpeptidase 1A:(A2pm->D-ala) (periplasm)
   Three linked disacharide pentapeptide murein units (uncrosslinked, middle of chain) → 2 D-Alanine + Three disacharide linked murein units (pentapeptide crosslinked tetrapeptide (A2pm->D-ala) tetrapeptide corsslinked tetrapeptide (A2pm->D-ala)) (middle of chain)  (extracellular space)
   Genes: WP_040981348.1

112. Murein D,D-carboxypeptidase (murein5px4px4p) (periplasm), EC 3.4.16.4
   H2O + Three disacharide linked murein units (pentapeptide crosslinked tetrapeptide (A2pm->D-ala) tetrapeptide corsslinked tetrapeptide (A2pm->D-ala)) (middle of chain) → D-Alanine + Three disacharide linked murein units (tetrapeptide crosslinked tetrapeptide (A2pm->D-ala) & tetrapeptide corsslinked tetrapeptide (A2pm->D-ala)) (middle of chain)  (extracellular space)
   Genes: WP_040981498.1

113. Undecaprenyl-diphosphatase (periplasm)
   H2O + Undecaprenyl diphosphate → H+ + Phosphate + Undecaprenyl phosphate  (extracellular space)
   Genes: WP_040979685.1

114. Undecaprenyl-diphosphatase
   H2O + Undecaprenyl diphosphate → H+ + Phosphate + Undecaprenyl phosphate  (cytosol)
   Genes: WP_040979685.1

115. Undecaprenol-phosphate galactosephosphotransferase
   2 H+ + Undecaprenyl phosphate + UDPgalactose → UMP + Undecaprenyl diphosphate galactose  (cytosol)

Genes: WP_040977888.1, WP_040979292.1, WP_040981968.1, WP_040979586.1, WP_081922255.1, WP_040981904.1, WP_040979861.1, WP_040983023.1, WP_040983024.1, WP_040978180.1, WP_040977789.1, WP_040978723.1, WP_040982332.1, WP_040982830.1, WP_081922112.1, WP_040977640.1, WP_040978309.1, WP_040978352.1, WP_040978304.1, WP_040978340.1, WP_040979323.1, WP_040981728.1, WP_040981174.1, WP_040981348.1, WP_040981498.1, WP_040979869.1, WP_040979944.1, WP_040979317.1, WP_040978945.1, WP_040979171.1, WP_052400614.1, WP_040979940.1, WP_040978242.1, WP_040978270.1, WP_040982042.1, WP_040982466.1, WP_040979947.1, WP_040979669.1, WP_040983520.1, WP_040979685.1, WP_040978354.1, WP_040979942.1

Subsystem: Cell Envelope Biosynthesis